AGORA2 Helicobacter pylori R046Wa: Cell wall biosynthesis
Organism: Helicobacter pylori R046Wa
35 reactions and 26 genes.
Reactions are grouped by the subsystem they have in other AGORA2 strains.

- CMP + 2 H+ + Plasmenylethanolamine <=> 1-Alkenyl-2-acylglycerol + CDP-ethanolamine(1-) in the cytoplasm. R07384, encoded by WP_000967116.1 or OUO_RS06195. MetaNetX MNXR17268.
- Ethanolamine => Acetaldehyde + Ammonium in the cytoplasm. Ethanolamine ammonia-lyase (EC 4.3.1.7), encoded by WP_000893876.1 or OUO_RS03420. Rhea 15316; KEGG R00749; MetaNetX MNXR97968.
- Acetyl-CoA + D-Glucosamine 1-phosphate => N-Acetyl-D-glucosamine 1-phosphate + CoA + H+ in the cytoplasm. glucosamine-1-phosphate N-acetyltransferase (EC 2.3.1.157), encoded by 1145116.3.633_5_4.peg. MetaNetX MNXR2417.
- ATP + Ammonium + Undecaprenyl-diphospho-N-acetylmuramoyl-(N-acetylglucosamine)-L-alanyl-D-glutamyl-L-lysyl-D-alanyl-D-alanine => ADP + H+ + phosphate + Undecaprenyl-diphospho-N-acetylmuramoyl-(N-acetylglucosamine)-L-alanyl-D-glutaminyl-L-lysyl-D-alanyl-D-alanine in the cytoplasm. glutamine synthetase (uaaAgld) (EC 6.3.1.2), encoded by OUO_RS06080. MetaNetX MNXR83019.
- Glycerol 3-phosphate + fa6coa,Iso-C16:0 CoA Isohexadecanoyl-CoA <=> 1-hexadecanoyl-sn-glycerol 3-phosphate + CoA in the cytoplasm. Hexadecanoyl(palmitoyl)-glycerol-3-phosphate O-acyltransferase, encoded by WP_001875223.1 or (OUO_RS09035 and OUO_RS03100). MetaNetX MNXR80496.
- D-Glucosamine 1-phosphate <=> D-Glucosamine 6-phosphate in the cytoplasm. phosphoglucosamine mutase (EC 5.4.2.10), encoded by 1145116.3.1179_3.peg or 1145116.3.1614_3.peg. MetaNetX MNXR4183.
- Glycerol 3-phosphate + Stearoyl-CoA (n-C18:0CoA) => 1-octadecanoyl-sn-glycerol 3-phosphate + CoA in the cytoplasm. Stearoyl-glycerol-3-phosphate O-acyltransferase, encoded by WP_001875223.1 or (OUO_RS09035 and OUO_RS03100). MetaNetX MNXR92341.
- Glycerol 3-phosphate + Tetradecanoyl-CoA (n-C14:0CoA) <=> 1-tetradecanoyl-sn-glycerol 3-phosphate + CoA in the cytoplasm. Tetradecanoyl-CoA(myristoyl)-glycerol-3-phosphate O-acyltransferase, encoded by WP_001875223.1 or (OUO_RS09035 and OUO_RS03100). MetaNetX MNXR28660.
- dTDP-4-dehydro-6-deoxy-alpha-D-glucose(2-) => dTDP-4-dehydro-6-deoxy-L-mannose(2-) in the cytoplasm. DTDP-4-Dehydrorhamnose 3, 5-Epimerase (EC 5.1.3.13), no gene assigned. MetaNetX MNXR74752.
- Myristoyllipoteichoic acid (n=24), linked, unsubstituted + 24 UDP-N-acetyl-alpha-D-glucosamine(2-) <=> 24 H+ + Myristoyllipoteichoic acid (n=24), linked, N-acetyl-D-glucosamine + 24 UDP in the cytoplasm. myristoyl-lipoteichoic acid synthesis (n=24), linked, N-acetylglucosamine substituted (EC 2.7.8.-), encoded by OUO_RS09625. MetaNetX MNXR67455.
- Palmitoyllipoteichoic acid (n=24), linked, unsubstituted + 24 UDP-N-acetyl-alpha-D-glucosamine(2-) <=> 24 H+ + Palmitoyllipoteichoic acid (n=24), linked, N-acetyl-D-glucosamine + 24 UDP in the cytoplasm. palmitoyl-lipoteichoic acid synthesis (n=24), linked, N-acetylglucosamine substituted (EC 2.7.8.-), encoded by OUO_RS09625. MetaNetX MNXR67454.
- Stearoyllipoteichoic acid (n=24), linked, unsubstituted + 24 UDP-N-acetyl-alpha-D-glucosamine(2-) <=> 24 H+ + Stearoyllipoteichoic acid (n=24), linked, N-acetyl-D-glucosamine + 24 UDP in the cytoplasm. stearoyl-lipoteichoic acid synthesis (n=24), linked, N-acetylglucosamine substituted (EC 2.7.8.-), encoded by OUO_RS09625. MetaNetX MNXR67456.
- Anteisopentadecanoyllipoteichoic acid (n=24), linked, unsubstituted + 24 UDP-N-acetyl-alpha-D-glucosamine(2-) <=> Anteisopentadecanoyllipoteichoic acid (n=24), linked, N-acetyl-D-glucosamine + 24 H+ + 24 UDP in the cytoplasm. anteisopentadecanoyl-lipoteichoic acid synthesis (n=24), linked, N-acetylglucosamine substituted (EC 2.7.8.-), encoded by OUO_RS09625. MetaNetX MNXR67461.
- Anteisoheptadecanoyllipoteichoic acid (n=24), linked, unsubstituted + 24 UDP-N-acetyl-alpha-D-glucosamine(2-) <=> Anteisoheptadecanoyllipoteichoic acid (n=24), linked, N-acetyl-D-glucosamine + 24 H+ + 24 UDP in the cytoplasm. anteisoheptadecanoyl-lipoteichoic acid synthesis (n=24), linked, N-acetylglucosamine substituted (EC 2.7.8.-), encoded by OUO_RS09625. MetaNetX MNXR67458.
- Isotetradecanoyllipoteichoic acid (n=24), linked, unsubstituted + 24 UDP-N-acetyl-alpha-D-glucosamine(2-) <=> 24 H+ + Isotetradecanoyllipoteichoic acid (n=24), linked, N-acetyl-D-glucosamine + 24 UDP in the cytoplasm. isotetradecanoyl-lipoteichoic acid synthesis (n=24), linked, N-acetylglucosamine substituted (EC 2.7.8.-), encoded by OUO_RS09625. MetaNetX MNXR67459.
- Isopentadecanoyllipoteichoic acid (n=24), linked, unsubstituted + 24 UDP-N-acetyl-alpha-D-glucosamine(2-) <=> 24 H+ + Isopentadecanoyllipoteichoic acid (n=24), linked, N-acetyl-D-glucosamine + 24 UDP in the cytoplasm. isopentadecanoyl-lipoteichoic acid synthesis (n=24), linked, N-acetylglucosamine substituted (EC 2.7.8.-), encoded by OUO_RS09625. MetaNetX MNXR67460.
- Isohexadecanoyllipoteichoic acid (n=24), linked, unsubstituted + 24 UDP-N-acetyl-alpha-D-glucosamine(2-) <=> 24 H+ + Isohexadecanoyllipoteichoic acid (n=24), linked, N-acetyl-D-glucosamine + 24 UDP in the cytoplasm. isohexadecanoyl-lipoteichoic acid synthesis (n=24), linked, N-acetylglucosamine substituted (EC 2.7.8.-), encoded by OUO_RS09625. MetaNetX MNXR67462.
- Isoheptadecanoyllipoteichoic acid (n=24), linked, unsubstituted + 24 UDP-N-acetyl-alpha-D-glucosamine(2-) <=> 24 H+ + Isoheptadecanoyllipoteichoic acid (n=24), linked, N-acetyl-D-glucosamine + 24 UDP in the cytoplasm. isoheptadecanoyl-lipoteichoic acid synthesis (n=24), linked, N-acetylglucosamine substituted (EC 2.7.8.-), encoded by OUO_RS09625. MetaNetX MNXR67457.
- H+ + NADPH + UDP-N-acetyl-3-O-(1-carboxyvinyl)-D-glucosamine => NADP+ + UDP-N-acetylmuramate in the cytoplasm. UDP-N-acetylenolpyruvoylglucosamine reductase (EC 1.1.1.158), encoded by WP_000890968.1 or OUO_RS08730. MetaNetX MNXR55988.
- L-alanine + ATP + UDP-N-acetylmuramate => ADP + H+ + phosphate + UDP-N-acetylmuramoyl-L-alanine in the cytoplasm. UDP-N-acetylmuramoyl-L-alanine synthetase (EC 6.3.2.8), encoded by OUO_RS05225 or WP_000897538.1. MetaNetX MNXR55986.
- ATP + D-Glutamate + UDP-N-acetylmuramoyl-L-alanine => ADP + H+ + phosphate + UDP-N-acetylmuramoyl-L-alanyl-D-glutamate in the cytoplasm. UDP-N-acetylmuramoyl-L-alanyl-D-glutamate synthetase (EC 6.3.2.9), encoded by OUO_RS06190 or WP_000703512.1. MetaNetX MNXR5205.
- ATP + L-lysine + UDP-N-acetylmuramoyl-L-alanyl-D-glutamate <=> ADP + H+ + phosphate + UDP-N-acetylmuramoyl-L-alanyl-alpha-D-glutamyl-L-lysine in the cytoplasm. UDP-N-acetylmuramoyl-L-alanyl-D-glutamate:L-lysine ligase, encoded by WP_000816586.1 or OUO_RS05875.
- meso-2,6-Diaminoheptanedioate + ATP + UDP-N-acetylmuramoyl-L-alanyl-D-glutamate => ADP + H+ + phosphate + UDP-N-acetylmuramoyl-L-alanyl-D-gamma-glutamyl-meso-2,6-diaminopimelate in the cytoplasm. UDP-N-acetylmuramoyl-L-alanyl-D-glutamyl-meso-2,6-diaminopimelate synthetase (EC 6.3.2.13), encoded by OUO_RS09105. MetaNetX MNXR5186.
- D-Alanyl-D-alanine + ATP + UDP-N-acetylmuramoyl-L-alanyl-D-gamma-glutamyl-meso-2,6-diaminopimelate => ADP + H+ + phosphate + UDP-N-acetylmuramoyl-L-alanyl-D-glutamyl-meso-2,6-diaminopimeloyl-D-alanyl-D-alanine in the cytoplasm. UDP-N-acetylmuramoyl-L-alanyl-D-glutamyl-meso-2,6-diaminopimeloyl-D-alanyl-D-alanine synthetase (EC 6.3.2.15), no gene assigned. MetaNetX MNXR5251.
- Undecaprenyl phosphate + UDP-N-acetylmuramoyl-L-alanyl-D-glutamyl-meso-2,6-diaminopimeloyl-D-alanyl-D-alanine => Undecaprenyl-diphospho-N-acetylmuramoyl-L-alanyl-D-glutamyl-meso-2,6-diaminopimeloyl-D-alanyl-D-alanine + UMP in the cytoplasm. phospho-N-acetylmuramoyl-pentapeptide-transferase (meso-2,6-diaminopimelate) (EC 2.7.8.13), encoded by WP_000967116.1 or OUO_RS06195. MetaNetX MNXR4101.
- UDP-N-acetyl-alpha-D-glucosamine(2-) + Undecaprenyl-diphospho-N-acetylmuramoyl-L-alanyl-D-glutamyl-meso-2,6-diaminopimeloyl-D-alanyl-D-alanine => H+ + Undecaprenyl-diphospho-N-acetylmuramoyl-(N-acetylglucosamine)-L-ala-D-glu-meso-2,6-diaminopimeloyl-D-ala-D-ala + UDP in the cytoplasm. UDP-N-acetylglucosamine-N-acetylmuramyl-(pentapeptide)pyrophosphoryl-undecaprenol N-acetylglucosamine transferase (EC 2.4.1.227), encoded by WP_000666591.1 or OUO_RS07405. MetaNetX MNXR55985.
- ATP + Ammonium + Undecaprenyl-diphospho-N-acetylmuramoyl-(N-acetylglucosamine)-L-ala-D-glu-meso-2,6-diaminopimeloyl-D-ala-D-ala => ADP + H+ + phosphate + Undecaprenyl-diphospho-N-acetylmuramoyl-(N-acetylglucosamine)-L-alanyl-D-glutaminyl-meso-2,6-diaminopimeloyl-D-alanyl-D-alanine in the cytoplasm. glutamine synthetase (uaagmda) (EC 6.3.1.2), encoded by OUO_RS06080. MetaNetX MNXR83021.
- Peptidoglycan polymer (n-1 subunits) + H+ + Undecaprenyl-diphospho-N-acetylmuramoyl-(N-acetylglucosamine)-L-ala-D-glu-meso-2,6-diaminopimeloyl-D-ala-D-ala => Peptidoglycan polymer (n subunits) + CO2 + Undecaprenyl diphosphate in the cytoplasm. Peptidoglycan subunit synthesis, encoded by OUO_RS05105. MetaNetX MNXR67415.
- H2O + Undecaprenyl diphosphate => H+ + phosphate + Undecaprenyl phosphate in the cytoplasm. undecaprenyl-diphosphatase (EC 3.6.1.27), no gene assigned. MetaNetX MNXR55989.
- UDP-N-acetyl-alpha-D-glucosamine(2-) + Undecaprenyl phosphate => UMP + Undecaprenyl diphospho N-acetyl-glucosamine in the cytoplasm. UDP-N-acetylglucosamine:undecaprenylphosphate N-acetylglucosamine -1-phosphate transferase (EC 2.7.8.33), encoded by OUO_RS09625. MetaNetX MNXR81467.
- UDP-N-acetylmuramoyl-L-alanyl-gamma-D-glutamyl-L-lysyl-D-alanyl-D-alanine + Undecaprenyl phosphate => Undecaprenyl-diphospho-N-acetylmuramoyl-L-alanyl-gamma-D-glutamyl-L-lysyl-D-alanyl-D-alanine + UMP in the cytoplasm. phospho-N-acetylmuramoyl-pentapeptide-transferase (gamma-glutamate) (EC 2.7.8.13), encoded by WP_000967116.1 or OUO_RS06195. MetaNetX MNXR55822.
- Undecaprenyl-diphospho-N-acetylmuramoyl-L-alanyl-gamma-D-glutamyl-L-lysyl-D-alanyl-D-alanine + UDP-N-acetyl-alpha-D-glucosamine(2-) => H+ + Undecaprenyl-diphospho-N-acetylmuramoyl-(N-acetylglucosamine)-L-alanyl-gamma-D-glutamyl-L-lysyl-D-alanyl-D-alanine + UDP in the cytoplasm. UDP-N-acetylglucosamine-N-acetylmuramyl-(pentapeptide)pyrophosphoryl-undecaprenol N-acetylglucosamine transferase (EC 2.4.1.227), encoded by WP_000666591.1 or OUO_RS07405. MetaNetX MNXR55984.
- ATP + Ammonium + Undecaprenyl-diphospho-N-acetylmuramoyl-(N-acetylglucosamine)-L-alanyl-gamma-D-glutamyl-L-lysyl-D-alanyl-D-alanine => ADP + H+ + phosphate + Undecaprenyl-diphospho-N-acetylmuramoyl-(N-acetylglucosamine)-L-alanyl-D-isoglutaminyl-L-lysyl-D-alanyl-D-alanine in the cytoplasm. glutamine synthetase (uaaGgla) (EC 6.3.1.2), encoded by OUO_RS06080. MetaNetX MNXR83020.
- Farnesyl diphosphate + 8 Isopentenyl diphosphate => 8 Diphosphate + Undecaprenyl diphosphate in the cytoplasm. Undecaprenyl diphosphate synthase (EC 2.5.1.31), encoded by OUO_RS07765. MetaNetX MNXR55990.
- 2-Octaprenyl-6-methoxy-1,4-benzoquinone + S-Adenosyl-L-methionine => 2-Octaprenyl-3-methyl-6-methoxy-1,4-benzoquinone + S-Adenosyl-L-homocysteine + H+ in the cytoplasm. URFGTT (EC 2.1.1.-), encoded by 1145116.3.1422_13.peg. MetaNetX MNXR56039.

Genes: OUO_RS09625, WP_000816586.1, OUO_RS05875, WP_000967116.1, OUO_RS06195, WP_000893876.1, OUO_RS03420, 1145116.3.633_5_4.peg, OUO_RS06080, WP_001875223.1, OUO_RS09035, OUO_RS03100, OUO_RS05105, 1145116.3.1179_3.peg, 1145116.3.1614_3.peg, OUO_RS09105, WP_000666591.1, OUO_RS07405, OUO_RS06190, WP_000703512.1, OUO_RS05225, WP_000897538.1, WP_000890968.1, OUO_RS08730, OUO_RS07765, 1145116.3.1422_13.peg